Carotenoid biosynthesis in Singulisphaera acidiphila DSM 18658
Subsystem of KBase model GCF_000242455.2, a genome-scale metabolic model of Singulisphaera acidiphila DSM 18658. It holds 3 reactions and 2 genes.
The model file names no subsystems; reactions are grouped by the subsystem or pathway that their identifiers have in BiGG, VMH, KEGG or MetaCyc, so a group may be only a fragment of its pathway.

1. Geranylgeranyl-diphosphate:geranylgeranyl-diphosphate geranylgeranyltransferase (rxn01489_c0), EC 2.5.1.32, 2.5.1.99
   2 Geranylgeranyl diphosphate → PPi + H+ + Prephytoene diphosphate  (cytosol)
   Genes: SINAC_RS25635 and SINAC_RS25630
   KEGG R02065

2. prephytoene diphosphate:geranylgeranyl-diphosphate geranylgeranyltransferase (rxn02945_c0), EC 2.5.1.32
   Prephytoene diphosphate → PPi + H+ + 15-cis-Phytoene  (cytosol)
   Genes: SINAC_RS25635 and SINAC_RS25630
   KEGG R04218

3. prephytoene diphosphate:geranylgeranyl-diphosphate geranylgeranyltransferase (rxn05031_c0), EC 2.5.1.32
   Prephytoene diphosphate → PPi + H+ + Phytoene  (cytosol)
   Genes: SINAC_RS25635 and SINAC_RS25630
   KEGG R07270